2702.473 (emmamglass/bacterialvaginosis_interactions): Reactions with no subsystem
Organism: Gardnerella vaginalis
89 reactions and 38 genes.
The model names genes by KEGG entries, such as gak:X907_0578. These are probably homologs, not this organism's own genes.

- Adenylylselenate + ATP <-> 3'-Phosphoadenylylselenate + ADP + H+ in the cytosol. ATP:adenylylsulfate 3'-phosphotransferase (EC 2.7.1.25), encoded by gak:X907_0578 or rpd:RPD_1153 or rpe:RPE_1761 or pmob:HG718_01310 or abq:ABAZ39_06030.
- NADPH + 3'-Phosphoadenylylselenate <-> NADP + Adenosine 3-5-bisphosphate + H+ + Selenite in the cytosol. rxn11637, no gene assigned.
- H2O + Adenosine 3-5-bisphosphate -> Phosphate + AMP in the cytosol. 3'(2'),5'-BISPHOSPHATE-NUCLEOTIDASE-RXN (EC 3.1.3.7), encoded by kst:KSMBR1_2007 or dal:Dalk_2742 or gva:HMPREF0424_0442.
- 3 H2O + 3 NADPH + Selenide <-> 3 NADP + 10 H+ + Selenite in the cytosol. Hydrogen selenide:NADP+ oxidoreductase (EC 1.8.1.2), no gene assigned.
- 3 H2O + Selenide + 6 Oxidizedferredoxin <-> 7 H+ + Selenite + 6 Reducedferredoxin in the cytosol. Hydrogen-sulfide:ferredoxin oxidoreductase (EC 1.8.7.1), no gene assigned.
- 2-Oxobutyrate + 2-Hydroxyethyl-ThPP <-> 2-Aceto-2-hydroxybutanoate + TPP in the cytosol. (S)-2-Aceto-2-hydroxybutanoate pyruvate-lyase (carboxylating) (EC 2.2.1.6), encoded by gva:HMPREF0424_1043.
- 2-Hydroxyethyl-ThPP + Pyruvate <-> TPP + (2S)-2-hydroxy-2-methyl-3-oxobutanoate in the cytosol. (S)-2-Acetolactate pyruvate-lyase (carboxylating) (EC 2.2.1.6), encoded by gva:HMPREF0424_1043.
- Pyruvate + 2-Hydroxyethyl-ThPP <-> TPP + ALCTT in the cytosol. 2-Acetolactate pyruvate-lyase (carboxylating) (EC 2.2.1.6), encoded by gva:HMPREF0424_1043.
- H2S2O3 + O-Acetyl-L-serine + trdrd <-> Acetate + Sulfite + L-Cysteine + trdox + H+ in the cytosol. O3-Acetyl-L-serine acetate-lyase (adding hydrogen sulfide) (EC 2.5.1.47, 2.5.1.49), encoded by pfla:Pflav_073950 or gvg:HMPREF0421_21031.
- 3 H2O + NADP + H2S <-> NADPH + 5 H+ + Sulfite in the cytosol. Hydrogen Sulfide Nadp Oxidoreductase, no gene assigned.
- APS + trdrd <-> AMP + H+ + Sulfite + trdox in the cytosol. Amp,Sulfite:Thioredoxin-Disulfide Oxidoreductase(Adenosine-5'-Phosphosulfate-Forming) (EC 1.8.4.10), no gene assigned.
- 0.5 L-Alanine + 0.25 L-Arginine + 0.5 L-Asparagine + 0.5 L-Aspartate + 0.05 L-Cysteine + 0.25 L-Glutamine + 0.5 L-Glutamate + 0.5 Glycine + 0.05 L-Histidine + 0.5 L-Isoleucine + 0.5 L-Leucine + 0.5 L-Lysine + 0.25 L-Methionine + 0.5 L-Phenylalanine + 0.25 L-Proline + 0.5 L-Serine + 0.5 L-Threonine + 0.05 L-Tryptophan + 0.25 L-Tyrosine + 0.5 L-Valine + H2O + 20 ATP -> Protein biosynthesis + 20 ADP + 20 Phosphate in the cytosol. Protein biosynthesis, no gene assigned.
- 0.4 Protein biosynthesis + 0.15 RNA transcription + 0.05 DNA replication + 0.05 Lipid + 0.2 Cell Wall polymer + 0.2 Cofactor Pool + 20 H2O + 20 ATP -> Biomass + 20 ADP + 20 Phosphate in the cytosol. Biomass Reaction, no gene assigned.
- L-Cysteine + Dethiobiotin -> L-Alanine + 2 H+ + BIOT in the cytosol. biotin synthase (ala-L producing), no gene assigned.
- N-Acetylmuramoyl-Ala + H2O <-> N-Acetyl-D-muramoate + L-Alanine in the cytosol. N-Acetylmuramoyl-Ala amidohydrolase (EC 3.5.1.28), encoded by aur:HMPREF9243_1865 or lagl:BEN83_03485 or cth:Cthe_0605.
- Pyruvate + Ornithine <-> L-Alanine + L-Glutamate5-semialdehyde in the cytosol. Ornithine Ketoacid Aminotransferase (EC 2.6.1.13), no gene assigned.
- L-met-L-ala + H2O <-> L-Alanine + L-Methionine in the cytosol. aminopeptidase (met-ala), no gene assigned.
- L-ala-L-his + H2O <-> L-Histidine + L-Alanine in the cytosol. aminopeptidase (ala-his), no gene assigned.
- L-ala-L-leu + H2O <-> L-Alanine + L-Leucine in the cytosol. aminopeptidase (ala-leu), no gene assigned.
- L-ala-L-gln + H2O <-> L-Alanine + L-Glutamine in the cytosol. aminopeptidase (ala-gln), no gene assigned.
- L-Glutamine + Chorismate -> Pyruvate + L-Glutamate + H+ + ABEE in the cytosol. para-aminobenzoate synthetase component II, no gene assigned.
- H2O + 1.5 O2 + Phosphate + Pyruvate + H+ <-> CO2 + 2 H2O2 + Acetylphosphate in the cytosol. Pyruvate Oxidase (2), no gene assigned.
- 0.005 ABEE + 0.005 Mn2+ + 0.005 Na+ + 0.005 Ca2+ + 0.005 K+ + 0.005 BIOT + 0.005 PAN + 0.005 Pyridoxol + 0.005 Folate + 0.005 Nicotinamide + 0.005 Riboflavin + 0.005 Thiamin + 0.005 Co2+ + 0.005 Mg + 0.005 Fe2+ + 0.005 Cl- + 0.005 Acetyl-CoA + 0.0005 CoA + 0.0005 FAD + 0.005 NAD + 0.005 NADH + 0.005 NADP + 0.005 NADPH + 0.005 ATP + 0.005 ADP + 0.5 Phosphate + 0.005 PPi + 0.005 GTP + 0.005 GDP -> Cofactor Pool in the cytosol. Cofactor Pool, no gene assigned.
- Glyoxalate + Ornithine <-> Glycine + L-Glutamate5-semialdehyde in the cytosol. Ornithine Ketoacid Aminotransferase (EC 2.6.1.13), no gene assigned.
- Acetyl-CoA + Glycine + H2 -> CoA + L-Threonine in the cytosol. Threonine dehydrogenase, no gene assigned.
- 2 GTP <-> cdiGMP + 2 PPi + 2 H+ in the cytosol. Pled (EC 2.7.7.65), encoded by mbu:Mbur_1899 or gba:J421_2715 or dto:TOL2_C38020 or pcay:FRD00_28285 or scl:sce8626.
- N-Acetyl-beta-D-glucosamine + ATP <-> 2-acetamido-2-deoxy-1-O-phosphonato-alpha-D-glucopyranose + ADP + H+ in the cytosol. ATP:N-acetyl-D-glucosamine 1-phosphotransferase (EC 2.7.1.162), encoded by mro:MROS_1678.
- 14 Farnesylfarnesylgeraniol + 37 1-4-Dihydroxy-2-naphthoate <-> 47 2dmmq7 + 27 CO2 + 14 PPi + 135 H+ in the cytosol. R05617_c, encoded by gva:HMPREF0424_0615.
- dTDPglucose <-> dTDP-galactose in the cytosol. dTDPglucose 4-epimerase (EC 5.1.3.2), encoded by gva:HMPREF0424_1119.
- Base Q + tRNA guanine <-> tRNA queuine + Guanine in the cytosol. tRNA-guanine:queuine tRNA-ribosyltransferase (EC 2.4.2.29), encoded by gva:HMPREF0424_1343.
- Starch <-> Dextrin in the cytosol. Alpha-Amylase, Amy3, Putative / 1,4-Alpha-D-Glucan Glucanohydrolase, Putative (EC 3.2.1.1), encoded by gva:HMPREF0424_0609 or gva:HMPREF0424_1294.
- Cyanoglycoside + H2O <-> Cyanohydrin + D-Glucose in the cytosol. Cyanoglycoside glucohydrolase (EC 3.2.1.21), encoded by noa:BKM31_32915.
- Galactose + D-Glucose -> LACT + H2O in the cytosol. B-Galactosidase (EC 3.2.1.108, 3.2.1.23), encoded by bbf:BBB_0459 or bbp:BBPR_0482.
- ATP + D-Fructose <-> ADP + H+ + D-fructose-6-phosphate in the cytosol. Fructokinase (EC 2.7.1.1, 2.7.1.4), encoded by gva:HMPREF0424_0462.
- H2O + ATP + Selenomethionine <-> Se-Adenosylselenomethionine + Phosphate + PPi + H+ in the cytosol. Atp:L-Selenomethione S-Adenosyltransferase (EC 2.5.1.6), encoded by geq:CG018_04705 or gva:HMPREF0424_0913.
- tRNA with a 3' cytidine + CTP <-> tRNA with a 3' CC + PPi + H+ in the cytosol. CTP:tRNA cytidylyltransferase (EC 2.7.7.72), encoded by chu:CHU_2535.
- tRNA with a 3' CC + ATP <-> tRNA with a 3' CCA end + PPi + H+ in the cytosol. ATP:tRNA adenylyltransferase (EC 2.7.7.72), encoded by chu:CHU_2535.
- Cobalt-precorrin 6B + 2 S-Adenosyl-L-methionine <-> Cobalt-precorrin 8 + CO2 + 2 S-Adenosyl-homocysteine + H+ in the cytosol. precorrin-6Y C5,15-methyltransferase (decarboxylating) (EC 2.1.1.132), encoded by lmh:LMHCC_1455.
- Holo-[carboxylase] + ATP + H2CO3 <-> Carboxybiotin-carboxyl-carrier protein + ADP + Phosphate + H+ in the cytosol. biotin carboxylase (EC 6.3.4.14), encoded by gva:HMPREF0424_1199.
- UDP-L-arabinofuranose <-> UDP-L-arabinose in the cytosol. Os03g0599800 protein (EC 5.4.99.30), encoded by lacy:A4V08_23345 or gva:HMPREF0424_1179.
- NADP + 6-O-phosphonato-alpha-D-glucopyranose <-> NADPH + H+ + 6-phospho-D-glucono-1-5-lactone in the cytosol. Glucose 6-Phosphate Dehydrogenase (G6P-A) (EC 1.1.1.49), encoded by gva:HMPREF0424_0185.
- Monocarboxylic acid amide + H2O <-> Carboxylic acid + NH3 in the cytosol. Monocarboxylic acid amide amidohydrolase (EC 3.5.1.4), encoded by lagg:B0E33_10030.
- 7 Isopentenyldiphosphate + Farnesyldiphosphate <-> (E,E,E,E,E,E,E,Z,Z) Decaprenyl diphosphate + 7 PPi + 7 H+ in the cytosol. Decaprenyl diphosphate synthase, no gene assigned.
- (E,E,E,E,E,E,E,Z,Z) Decaprenyl diphosphate + Isopentenyldiphosphate <-> PPi + H+ + Bactoprenyl diphosphate in the cytosol. undecaprenyl-diphosphate synthase, no gene assigned.
- L-Prolinylglycine + H2O -> Glycine + 2 H+ + L-Proline in the cytosol. aminopeptidase (pro-gly) (EC 3.4.11.2), no gene assigned.
- 3 Quinolinate + H+ + 5 PRPP -> 6 PPi + 13 CO + 3 Nicotinate ribonucleotide in the cytosol. Nicotinate Nucleotide Pyrophosphate Phosphoribosyltransferase Carboxylating, no gene assigned.
- Isopentenyldiphosphate + Farnesylfarnesylgeraniol -> Solanesyl diphosphate + PPi + H+ in the cytosol. (E)-Octaprenyl-Diphosphate:Isopentenyl-Diphosphate Octaprenyltranstransferase (EC 2.5.1.-, 2.5.1.84, 2.5.1.85), no gene assigned.
- Isopentenyldiphosphate + Solanesyl diphosphate -> PPi + H+ + (2E,6E,10E,14E,18E,22E,26E,30E,34E)-3,7,11,15,19,23,27,31,35,39-decamethyltetraconta-2,6,10,14,18,22,26,30,34,38-decaen-1-yl diphosphate in the cytosol. OPPSYN-RXN (EC 2.5.1.-), no gene assigned.
- (2E,6E,10E,14E,18E,22E,26E,30E,34E)-3,7,11,15,19,23,27,31,35,39-decamethyltetraconta-2,6,10,14,18,22,26,30,34,38-decaen-1-yl diphosphate + Isopentenyldiphosphate -> PPi + H+ + Bactoprenyl diphosphate in the cytosol. undecaprenyl-diphosphate synthase, no gene assigned.
- 1,2-Diacyl-sn-glycerol dihexadecanoyl + ATP <-> 1,2-dihexadecanoyl-sn-glycerol 3-phosphate + ADP in the cytosol. diacylglycerol kinase (n-C16:0) (EC 2.7.1.107), no gene assigned.
- CDP-1,2-dihexadecanoylglycerol + H2O <-> CMP + H+ + 1,2-dihexadecanoyl-sn-glycerol 3-phosphate in the cytosol. CDP-Diacylglycerol pyrophostatase (n-C16:0) (EC 3.6.1.26), no gene assigned.
- Palmitoyl-CoA + 1-hexadecanoyl-sn-glycerol 3-phosphate <-> CoA + 1,2-dihexadecanoyl-sn-glycerol 3-phosphate in the cytosol. palmitoyl-1-acylglycerol-3-phosphate O-acyltransferase (EC 2.3.1.51), no gene assigned.
- H2O + CoA -> Adenosine 3-5-bisphosphate + 2 H+ + Phosphopantetheine in the cytosol. acyl carrier protein synthase, mitochondrial, no gene assigned.
- H+ + Glycerol-3-phosphate + Palmitoyl-CoA <-> 1-hexadecanoyl-sn-glycerol 3-phosphate + CoA in the cytosol. Glycerol-3-Phosphate: Acyl-Coa Acyltransferase (16:0) (EC 2.3.1.15), no gene assigned.
- UTP + 6-O-phosphonato-beta-D-fructofuranose <-> UDP + H+ + 1,6-di-O-phosphonato-beta-D-fructofuranose in the cytosol. UTP:D-fructose-6-phosphate 1-phosphotransferase (EC 2.7.1.11), no gene assigned.
- 1,2-Diacyl-sn-glycerol ditetradecanoyl + UDP-glucose <-> Monoglucosyl-1,2 dimyristoylglycerol + UDP in the cytosol. myristoyl-UDP-glucosyltransferase (monoglucosyl), no gene assigned.
- UDP-glucose + Monoglucosyl-1,2 dimyristoylglycerol <-> Diglucosyl-1,2 dimyristoylglycerol + UDP in the cytosol. myristoyl-UDP-glucosyltransferase (diglucosyl), no gene assigned.
- 0.005 Phosphatidylglycerophosphate dihexadecanoyl + 0.005 Phosphatidylglycerophosphate ditetradecanoyl + 0.005 Phosphatidylglycerol dioctadecanoyl + 0.005 Diglucosyl-1,2 dipalmitoylglycerol + 0.005 Diglucosyl-1,2 dimyristoylglycerol + 0.005 Monoglucosyl-1,2 dipalmitoylglycerol + 0.005 Monoglucosyl-1,2 dimyristoylglycerol -> Lipid in the cytosol. Lipid composition, no gene assigned.
- CDP-1,2-ditetradecanoylglycerol + Glycerol-3-phosphate <-> Phosphatidylglycerophosphate ditetradecanoyl + CMP in the cytosol. Phosphatidylglycerol synthase (n-C14:0) (EC 2.7.8.5), no gene assigned.
- 0.5 CTP + 0.5 UTP + 2 ATP + 0.5 GTP + H2O -> RNA transcription + 2 ADP + 2 Phosphate + PPi in the cytosol. RNA transcription, no gene assigned.
- Myristoyl-CoA + Glycerol-3-phosphate <-> 1-tetradecanoyl-sn-glycerol 3-phosphate + CoA in the cytosol. myristoyl-glycerol-3-phosphate O-acyltransferase (EC 2.3.1.15), no gene assigned.
- H+ + Myristoyl-CoA + 1-tetradecanoyl-sn-glycerol 3-phosphate <-> 1,2-ditetradecanoyl-sn-glycerol 3-phosphate + CoA in the cytosol. myristoyl-1-acylglycerol-3-phosphate O-acyltransferase (EC 2.3.1.51), no gene assigned.
- CDP-1,2-ditetradecanoylglycerol + H2O <-> CMP + H+ + 1,2-ditetradecanoyl-sn-glycerol 3-phosphate in the cytosol. CDP-Diacylglycerol pyrophostatase (n-C14:0) (EC 3.6.1.26), no gene assigned.
- ATP + 1,2-Diacyl-sn-glycerol ditetradecanoyl <-> ADP + 1,2-ditetradecanoyl-sn-glycerol 3-phosphate in the cytosol. diacylglycerol kinase (n-C14:0) (EC 2.7.1.107), no gene assigned.
- Undecaprenyl-diphospho-N-acetylmuramoyl-(N-acetylglucosamine)-L-alanyl-gamma-D-glutamyl-L-lysyl-D-alanyl-D-alanine + Undecaprenyl-diphospho-N-acetylmuramoyl--N-acetylglucosamine-L-ala-D-glu-meso-2-6-diaminopimeloyl-D-ala-D-ala + 4 ATP + H2O -> generic peptidoglycan (mass) + Bactoprenyl diphosphate + 0.5 D-Alanine + 4 ADP + 4 Phosphate in the cytosol. Peptidoglycan synthesis, no gene assigned.
- UDP-N-acetylmuramoyl-L-alanyl-D-gamma-glutamyl-meso-2,6-diaminopimelate-D-alanine + H2O <-> D-Alanine + UDP-N-acetylmuramoyl-L-alanyl-D-gamma-glutamyl-meso-2-6-diaminopimelate in the cytosol. UDP-N-acetylmuramoyl-L-alanyl-D-gamma-glutamyl-meso-2,6-diaminopimelate-D-alanine L,D-carboxypeptidase, no gene assigned.
- 0.05 Teichoic acid + 1.5 generic peptidoglycan (mass) -> Cell Wall polymer in the cytosol. Gram positive cell wall biosynthesis, no gene assigned.
- TTP + dATP + 0.5 dCTP + 0.5 dGTP + 4 ATP + H2O -> DNA replication + 4 ADP + 4 Phosphate + PPi in the cytosol. DNA replication, no gene assigned.
- ATP + CoA + tetracosanoate -> Lignoceroyl-CoA + PPi + AMP + H+ in the cytosol. fatty-acid--CoA ligase (n-C24:0), peroxisomal, no gene assigned.
- 3 H2O + 3 NAD + 3 O2 + 3 CoA + Lignoceroyl-CoA <-> 3 NADH + 3 Acetyl-CoA + 3 H2O2 + 3 H+ + strcoa in the cytosol. fatty acid oxidation (tetradecansoyl-CoA), peroxisomal, no gene assigned.
- Tetradecenoyl-CoA + 6 H2O + 6 NAD + 5 O2 + 6 CoA <-> 6 NADH + 7 Acetyl-CoA + 5 H2O2 + 7 H+ in the cytosol. Fatty acid oxidation (double bond on odd num. carbon), peroxisomal, no gene assigned.
- H+ + strcoa + 1-octadecanoyl-sn-glycerol 3-phosphate <-> CoA + 1,2-dioctadecanoyl-sn-glycerol 3-phosphate in the cytosol. stearoyl-1-acylglycerol-3-phosphate O-acyltransferase (EC 2.3.1.51), no gene assigned.
- cardiolipin tetraoctadecanoyl + H2O <-> 1,2-dioctadecanoyl-sn-glycerol 3-phosphate + Phosphatidylglycerol dioctadecanoyl in the cytosol. cardiolipin hydrolase (periplasm, n-C18:0), no gene assigned.
- 2 Phosphatidylglycerol dioctadecanoyl <-> Glycerol + cardiolipin tetraoctadecanoyl in the cytosol. cardiolipin synthase (periplasmic, n-C18:0), no gene assigned.
- N2 + 12 Reduced-ferredoxins + 40 H2O + 40 ATP <-> 3 H2 + 12 Oxidized-ferredoxins + 40 ADP + 40 Phosphate + 2 NH3 + 26 H+ in the cytosol. rxn41598_c (EC 1.18.6.2), no gene assigned.
- ADP + GTP + H+ <-> H2O + Phosphate + AppppA in the cytosol. 5',5'''-P-1,P-4-tetraphosphate phosphorylase, no gene assigned.
- NADPH + O2 + 2 H+ + Myristoyl-CoA <-> 2 H2O + NADP + Tetradecenoyl-CoA in the cytosol. Myristicoyl-CoA desaturase (n-C14:0CoA -> n-C14:1CoA), no gene assigned.
- 3 O2 + 6 H+ + ProtoporphyrinogenIX <-> 6 H2O + Protoporphyrin in the cytosol. Protoporphyrinogen oxidase (EC 1.3.3.4), no gene assigned.
- ProtoporphyrinogenIX <-> 6 H+ + Protoporphyrin in the cytosol. protoporphyrinogen oxidase anaerobic, no gene assigned.
- 3 Reduced-flavodoxins + 4 O2 + 2 L-Arginine + 4 H+ <-> 3 Oxidized-flavodoxins + 4 H2O + 2 Citrulline + 2 NO in the cytosol. rxn40643_c (EC 1.14.14.47), no gene assigned.
- 2 NO + 2 O2 + NADH-P-OR-NOP <-> 2 Nitrate + H+ + NAD(P)+ in the cytosol. Nitric Oxide,Nad(P)H:Oxygen Oxidoreductase (EC 1.14.12.17), no gene assigned.
- 3 Nitrite <-> H2O + H+ + Nitrate + 2 NO in the cytosol. Nitrite:Nitrite Oxidoreductase (EC 1.7.6.1), no gene assigned.
- UDP-glucose + 1,2-Diacyl-sn-glycerol dihexadecanoyl <-> UDP + Monoglucosyl-1,2 dipalmitoylglycerol in the cytosol. palmitoyl-UDP-glucosyltransferase (monoglucosyl), no gene assigned.
- Monoglucosyl-1,2 dipalmitoylglycerol + UDP-glucose <-> Diglucosyl-1,2 dipalmitoylglycerol + UDP in the cytosol. palmitoyl-UDP-glucosyltransferase (diglucosyl), no gene assigned.
- UTP + Sedoheptulose7-phosphate <-> UDP + H+ + Sedoheptulose 1,7-bisphosphate in the cytosol. UTP:Sedoheptulose 7-phosphate 1-phosphotransferase (EC 2.7.1.11), no gene assigned.
- ATP + UDP-MurNAc + L-alanine-D-glutamate-meso-2,6-diaminoheptanedioate-D-alanine <-> ADP + Phosphate + H+ + UDP-N-acetylmuramoyl-L-alanyl-D-gamma-glutamyl-meso-2,6-diaminopimelate-D-alanine in the cytosol. UDP-N-acetylmuramate:L-alanyl-gamma-D-glutamyl-meso-diaminopimelate-D-alanine ligase, no gene assigned.
- H2O [extracellular] + ATP [cytosol] + 2 K+ [extracellular] + 3 Na+ [extracellular] <-> ADP [cytosol] + Phosphate [cytosol] + H+ [cytosol] + 2 K+ [cytosol] + 3 Na+ [cytosol]. Sodium Pump (EC 3.6.3.9, 7.2.2.l), no gene assigned.
- N-Acetyl-beta-D-mannosaminyl-1,4-N-acetyl-D- glucosaminyldiphosphoundecaprenol + CDPglycerol -> CMP + Teichoic acid in the cytosol. Teichoic acid biosynthesis, no gene assigned.
- Glycerol-3-phosphate + CDP-1,2-dihexadecanoylglycerol <-> CMP + Phosphatidylglycerophosphate dihexadecanoyl in the cytosol. Phosphatidylglycerol synthase (n-C16:0) (EC 2.7.8.5), no gene assigned.

Genes: gak:X907_0578, rpd:RPD_1153, rpe:RPE_1761, pmob:HG718_01310, abq:ABAZ39_06030, gva:HMPREF0424_1043, pfla:Pflav_073950, gvg:HMPREF0421_21031, mbu:Mbur_1899, gba:J421_2715, dto:TOL2_C38020, pcay:FRD00_28285, scl:sce8626, mro:MROS_1678, gva:HMPREF0424_0615, aur:HMPREF9243_1865, lagl:BEN83_03485, cth:Cthe_0605, kst:KSMBR1_2007, dal:Dalk_2742, gva:HMPREF0424_0442, gva:HMPREF0424_1119, gva:HMPREF0424_1343, gva:HMPREF0424_0609, gva:HMPREF0424_1294, noa:BKM31_32915, gva:HMPREF0424_0462, geq:CG018_04705, gva:HMPREF0424_0913, chu:CHU_2535, lmh:LMHCC_1455, gva:HMPREF0424_1199, bbf:BBB_0459, bbp:BBPR_0482, lacy:A4V08_23345, gva:HMPREF0424_1179, gva:HMPREF0424_0185, lagg:B0E33_10030